One subsystem of ec042 (PaulineGHG/aucomana), a genome-scale metabolic model of an organism or community that the file does not name: 13 reactions and 16 genes.

reaction | equation | compartment | EC | gene rule | PMID
ribonucleoside-diphosphate reductase 1 | CDP + a reduced thioredoxin → dCDP + an oxidized thioredoxin + H2O | cytosol | - | (EC042_2873) or (EC042_2874) or (EC042_2474) or (EC042_2475) or (EC042_2982) | -
ATP:nucleoside-diphosphate phosphatransferase | dCDP + ATP → dCTP + ADP | cytosol | - | predicted_LF82_1474_vs_FN554766.1;predicted_SF2564_vs_FN554766.1;predicted_EcHS_A2669_vs_FN554766.1;predicted_c3041_vs_FN554766.1;predicted_ECIAI1_2570_vs_FN554766.1;predicted_UTI89_C2840_vs_FN554766.1 | -
deoxycytidine triphosphate deaminase | H+ + dCTP + H2O → ammonium + dUTP | cytosol | - | EC042_2303 | -
deoxyuridine 5'-triphosphate nucleotidohydrolase | dUTP + H2O → H+ + dUMP + diphosphate | cytosol | - | EC042_3946 | -
thymidylate synthase | a 5,10-methylenetetrahydrofolate + dUMP → dTMP + a 7,8-dihydrofolate | cytosol | - | (EC042_3024) or (EC042_4226) | -
Thymidylate kinase | ATP + dTMP → ADP + dTDP | cytosol | - | (EC042_1168) or (EC042_1112) or (EC042_1146 and EC042_0271) or (EC042_1167) | -
ATP:nucleoside-diphosphate phosphatransferase | dTDP + ATP → dTTP + ADP | cytosol | - | predicted_LF82_1474_vs_FN554766.1;predicted_SF2564_vs_FN554766.1;predicted_EcHS_A2669_vs_FN554766.1;predicted_c3041_vs_FN554766.1;predicted_ECIAI1_2570_vs_FN554766.1;predicted_UTI89_C2840_vs_FN554766.1 | -
ribonucleoside-diphosphate reductase 1 | CDP + a reduced NrdH glutaredoxin-like protein → dCDP + an oxidized NrdH glutaredoxin-like protein + H2O | cytosol | - | (EC042_2873) or (EC042_2474) or (EC042_2874) or (EC042_2475) or (EC042_2982) | -
ribonucleoside-diphosphate reductase 1 | UDP + a reduced NrdH glutaredoxin-like protein → dUDP + an oxidized NrdH glutaredoxin-like protein + H2O | cytosol | - | (EC042_2874) or (EC042_2474) or (EC042_2873) or (EC042_2475) or (EC042_2982) | -
ATP:nucleoside-diphosphate phosphatransferase | dUDP + ATP → dUTP + ADP | cytosol | - | predicted_LF82_1474_vs_FN554766.1;predicted_SF2564_vs_FN554766.1;predicted_EcHS_A2669_vs_FN554766.1;predicted_c3041_vs_FN554766.1;predicted_ECIAI1_2570_vs_FN554766.1;predicted_UTI89_C2840_vs_FN554766.1 | -
anaerobic ribonucleoside-triphosphate reductase | formate + CTP + H+ → dCTP + CO2 + H2O | cytosol | - | EC042_4716 | -
anaerobic ribonucleoside-triphosphate reductase | formate + UTP + H+ → dUTP + CO2 + H2O | cytosol | - | EC042_4716 | -
ribonucleoside-diphosphate reductase 1 | UDP + a reduced thioredoxin → dUDP + an oxidized thioredoxin + H2O | cytosol | - | (EC042_2874) or (EC042_2474) or (EC042_2873) or (EC042_2475) or (EC042_2982) | -

Subsystem: superpathway of pyrimidine deoxyribonucleotides de novo biosynthesis (E. coli)